Sphingomonas_sp__Leaf357_SEED_model (roschlec/phdproject): Peptidoglycan biosynthesis
Organism: Sphingomonas sp. Leaf357
7 reactions and 5 genes.
The model file names no subsystems; reactions are grouped by the subsystem or pathway that their identifiers have in BiGG, VMH, KEGG or MetaCyc, so a group may be only a fragment of its pathway.

1. UDP N acetylmuramoyl L alanyl D glutamate L lysine gamma ligase ADP forming, EC 6.3.2.7
   ATP + L-Lysine + UDP-N-acetylmuramoyl-L-alanyl-D-glutamate ⇌ ADP + Phosphate + H+ + UDP-N-acetylmuramoyl-L-alanyl-D-glutamyl-L-lysine  (cytosol_0)
   Genes: fig|1736350.4.peg.2054

2. Undecaprenyl-diphosphate phosphohydrolase, EC 3.6.1.27
   H2O + Bactoprenyl diphosphate → Phosphate + 2 H+ + Undecaprenylphosphate  (cytosol_0)
   Genes: fig|1736350.4.peg.570

3. UDPMurAcoyl L Ala D gamma Glu L Lys D Ala D Ala undecaprenyl phosphate phospho N acetylmuramoyl pentapeptide transferase, EC 2.7.8.13
   Undecaprenylphosphate + UDPMurAc(oyl-L-Ala-D-gamma-Glu-L-Lys-D-Ala-D-Ala) ⇌ UMP + MurAc(oyl-L-Ala-D-gamma-Glu-L-Lys-D-Ala-D-Ala)-diphospho- undecaprenol  (cytosol_0)
   Genes: fig|1736350.4.peg.2854

4. UDP N acetylmuramoyl L alanyl gamma D glutamyl meso 2 6 diaminopimeloyl D alanyl D alanine undecaprenyl phosphate phospho N acetylmuramoyl pentapeptide transferase, EC 2.7.8.13
   Undecaprenylphosphate + UDP-N-acetylmuramoyl-L-alanyl-D-glutamyl-6-carboxy-L-lysyl-D-alanyl- D-alanine ⇌ UMP + Undecaprenyl-diphospho-N-acetylmuramoyl-L-alanyl-D-glutamyl-meso-2-6-diaminopimeloyl-D-alanyl-D-alanine  (cytosol_0)
   Genes: fig|1736350.4.peg.2854

5. UDP N acetyl D glucosamine undecaprenyl diphospho N acetylmuramoyl L alanyl gamma D glutamyl meso 2 6 diaminopimeloyl D alanyl D alanine 4 beta N acetylglucosaminlytransferase, EC 2.4.1.227
   UDP-N-acetylglucosamine + Undecaprenyl-diphospho-N-acetylmuramoyl-L-alanyl-D-glutamyl-meso-2-6-diaminopimeloyl-D-alanyl-D-alanine ⇌ UDP + Undecaprenyl-diphospho-N-acetylmuramoyl--N-acetylglucosamine-L-ala-D-glu-meso-2-6-diaminopimeloyl-D-ala-D-ala  (cytosol_0)
   Genes: fig|1736350.4.peg.2851

6. UDP N acetyl D glucosamine N acetyl alpha D muramyloyl L Ala gamma D Glu L Lys D Ala D Ala diphosphoundecaprenol 4 beta N acetylglucosaminlytransferase, EC 2.4.1.227
   UDP-N-acetylglucosamine + MurAc(oyl-L-Ala-D-gamma-Glu-L-Lys-D-Ala-D-Ala)-diphospho- undecaprenol ⇌ UDP + Undecaprenyl-diphospho-N-acetylmuramoyl-(N-acetylglucosamine)-L-alanyl-gamma-D-glutamyl-L-lysyl-D-alanyl-D-alanine  (cytosol_0)
   Genes: fig|1736350.4.peg.2851

7. Undecaprenyl diphospho N acetylmuramoyl N acetylglucosamine L alanyl gamma D glutamyl L lysyl D alanyl D alanine ammonia ligase ADP forming, EC 6.3.5.-
   ATP + NH3 + Undecaprenyl-diphospho-N-acetylmuramoyl-(N-acetylglucosamine)-L-alanyl-gamma-D-glutamyl-L-lysyl-D-alanyl-D-alanine → ADP + Phosphate + H+ + Undecaprenyl-diphospho-N-acetylmuramoyl-(N-acetylglucosamine)-L-alanyl-D-isoglutaminyl-L-lysyl-D-alanyl-D-alanine  (cytosol_0)
   Genes: fig|1736350.4.peg.2627

Genes: fig|1736350.4.peg.2851, fig|1736350.4.peg.2854, fig|1736350.4.peg.2054, fig|1736350.4.peg.2627, fig|1736350.4.peg.570